Pyruvate metabolism in an organism or community that the file does not name
Subsystem of F_nucleatum_subsp_nucleatum (behzadk/ParaGEM), a genome-scale metabolic model of an organism or community that the file does not name. It holds 7 reactions and 10 genes.
The model file names no subsystems; reactions are grouped by the subsystem or pathway that their identifiers have in BiGG, VMH, KEGG or MetaCyc, so a group may be only a fragment of its pathway.

- Acetate + ATP ⇌ Acetyl phosphate + ADP in the cytosol. Acetate kinase (EC 2.7.2.15), encoded by AAL95367_1. Closed in the default model.
- Acetyl-CoA + Phosphate ⇌ Acetyl phosphate + Coenzyme A in the cytosol. Phosphotransacetylase (EC 2.3.1.8), encoded by AAL95368_1.
- Ethanol + Nicotinamide adenine dinucleotide ⇌ Acetaldehyde + H+ + Nicotinamide adenine dinucleotide - reduced in the cytosol. Alcohol dehydrogenase (ethanol) (EC 1.1.1.71), encoded by AAL94305_1.
- Acetaldehyde + Coenzyme A + Nicotinamide adenine dinucleotide ⇌ Acetyl-CoA + H+ + Nicotinamide adenine dinucleotide - reduced in the cytosol. Acetaldehyde dehydrogenase (acetylating) (EC 1.2.1.10), encoded by AAL94297_1.
- D-Lactate + Nicotinamide adenine dinucleotide ⇌ H+ + Nicotinamide adenine dinucleotide - reduced + Pyruvate in the cytosol. D-lactate dehydrogenase (EC 1.1.1.28), encoded by AAL94683_1 or AAL94707_1.
- Coenzyme A + Pyruvate → Acetyl-CoA + Formate in the cytosol. Pyruvate formate lyase (EC 2.3.1.54), encoded by AAL94468_1 or (AAL94467_1 and AAL94468_1).
- H+ + Oxaloacetate → CO2 + Pyruvate in the cytosol. Oxaloacetate decarboxylase (EC 4.1.1.3), encoded by AAL95572_1 or (AAL94407_1 and AAL95572_1).

Genes: AAL94297_1, AAL95367_1, AAL94305_1, AAL94683_1, AAL94707_1, AAL95572_1, AAL94407_1, AAL94468_1, AAL94467_1, AAL95368_1